Selenocompound metabolism in Vibrio ezurae
Subsystem of 252583.6 (emmamglass/ProbioticsAndWomensHealth), a genome-scale metabolic model of Vibrio ezurae. It holds 8 reactions and 23 genes.
The model file names no subsystems; reactions are grouped by the subsystem or pathway that their identifiers have in BiGG, VMH, KEGG or MetaCyc, so a group may be only a fragment of its pathway.
The model names genes by KEGG entries, such as vbr:A6E01_07235. These are probably homologs, not this organism's own genes.

1. Hydrogen selenide:NADP+ oxidoreductase, EC 1.8.1.-, 1.8.1.9
   Selenite + 3 NADPH + 4 H+ <-> Selenide + 3 H2O + 3 NADP  (cytosol)
   Genes: vbr:A6E01_07235 or tac:Ta0984 or gtn:GTNG_2170 or chy:CHY_0560 or hlr:HALLA_16110 or msa:Mycsm_02893

2. Selenide,Water Dikinase, EC 2.7.9.3
   H2O + ATP + Selenide <-> Selenophosphate + Phosphate + AMP + H+  (cytosol)
   Genes: spiu:SPICUR_01395

3. methaneselenol:NADP+ oxidoreductase, EC 1.8.1.9
   Methylselenic acid + 2 NADPH + 3 H+ <-> Methaneselenol + 2 H2O + 2 NADP  (cytosol)
   Genes: vbr:A6E01_07235 or tac:Ta0984 or gtn:GTNG_2170 or chy:CHY_0560 or hlr:HALLA_16110 or msa:Mycsm_02893

4. Selenomethionine methanethiol-lyase (deaminating), EC 4.4.1.1, 4.4.1.11
   Selenomethionine + H2O <-> Methaneselenol + NH3 + 2-Oxobutyrate  (cytosol)
   Genes: cbi:CLJ_B0032

5. ATP:selenate adenylyltransferase, EC 2.7.7.4
   Selenate + ATP <-> Adenylylselenate + PPi  (cytosol)
   Genes: slac:SKTS_36270 or cuv:CUREI_10180 or gbm:Gbem_1629 or anc:GBB76_10480 or vbr:A6E01_17600 or nio:NITINOP_1277 or pmob:HG718_01310 or vbr:A6E01_17590 or bju:BJ6T_83700

6. O-phosphorylhomoserine phosphate-lyase (adding selenocysteine), EC 2.5.1.48
   O-Phosphorylhomoserine + Selenocysteine <-> Phosphate + Selenocystathionine  (cytosol)
   Genes: vbr:A6E01_00995

7. Selenocystathionine L-homocysteine-lyase (deaminating), EC 4.4.1.8
   Selenocystathionine + H2O <-> Selenohomocysteine + NH3 + Pyruvate  (cytosol)
   Genes: tta:Theth_1508 or vbr:A6E01_05540

8. 5-methyltetrahydropteroyltri-L-glutamate:L-selenohomocysteine Se-methyltransferase, EC 2.1.1.13, 2.1.1.14
   5-Methyltetrahydropteroyltri-L-glutamate + Selenohomocysteine <-> Tetrahydropteroyltri-L-glutamate + Selenomethionine  (cytosol)
   Genes: vbr:A6E01_11650 or vbr:A6E01_04795 or daa:AKL17_2636